Model Exported from COBRA Toolbox (emilpaulitz/PCM): MetaCyc:L-phenylalanine biosynthesis II
Organism: Arabidopsis thaliana
3 reactions and 1 gene.

1. Chorismate pyruvatemutase, EC 5.4.99.5
   Chorismate <-> Prephenate  (chloroplast)

2. L-arogenate:2-oxoglutarate aminotransferase, EC 2.6.1.57, 2.6.1.78
   Oxaloacetate + Arogenate <-> Aspartate + Prephenate  (chloroplast)
   Genes: AAT [At2g22250]
   Note: Imported from aragem model, gpr from Uniprot

3. AGN dehydratase, EC 4.2.1.91
   H+, proton + Arogenate -> H2O, water + CO2, carbon dioxide + Phenylalanine  (chloroplast)